filtered-Reactions.tbl (DriesClose/Validation-PaRMMoSaHN): PWY-8425
Organism: an organism or community that the file does not name
11 reactions and 2 genes.

- 2 Acetyl-CoA ⇌ CoA + Acetoacetyl-CoA in the cytosol. Acetyl-CoA:acetyl-CoA C-acetyltransferase (EC 2.3.1.16, 2.3.1.9), encoded by KDHFCO_04870.
- H+ + NADPH + Acetoacetyl-CoA → NADP + (R)-3-Hydroxybutanoyl-CoA in the cytosol. (R)-3-Hydroxybutanoyl-CoA:NADP+ oxidoreductase (EC 1.1.1.36), encoded by KDHFCO_09250.
- 2 H+ + NADPH + Acetoacetyl-CoA → NADP + 3-Hydroxybutanoyl-CoA in the cytosol. (S)-3-Hydroxybutanoyl-CoA:NADP+ oxidoreductase (EC 1.1.1.36), encoded by KDHFCO_09250.
- NAD + M_3_Hydroxybutyryl_CoA ⇌ 2 H+ + NADH + Acetoacetyl-CoA in the cytosol. 3_Hydroxybutyryl_CoA_reductase (EC 1.1.1.36), encoded by KDHFCO_09250.
- Acetyl-CoA + Butyryl-CoA ⇌ CoA + 3-Oxohexanoyl-CoA in the cytosol. butanoyl-CoA:acetyl-CoA C-butanoyltransferase (EC 2.3.1.9, 2.3.1.16), encoded by KDHFCO_04870.
- H+ + NADPH + 3-Oxohexanoyl-CoA ⇌ NADP + (R)-Hydroxyhexanoyl-CoA in the cytosol. (3R)-3-Hydroxyacyl-CoA:NADP+ oxidoreductase (EC 1.1.1.36), encoded by KDHFCO_09250.
- NADP + (R)-3-Hydroxyacyl-CoA ⇌ H+ + NADPH + 3-Oxoacyl-CoA in the cytosol. (3R)-3-Hydroxyacyl-CoA:NADP+ oxidoreductase (EC 1.1.1.36), encoded by KDHFCO_09250.
- H+ + NADPH + 3-Oxodecanoyl-CoA ⇌ NADP + (R)-Hydroxydecanoyl-CoA in the cytosol. (3R)-3-Hydroxyacyl-CoA:NADP+ oxidoreductase (EC 1.1.1.36), encoded by KDHFCO_09250.
- H+ + NADPH + 3-Oxododecanoyl-CoA ⇌ NADP + (R)-3-Hydroxydodecanoyl-CoA in the cytosol. (R)-Hydroxyacyl-CoA:NADP oxidoreductase (EC 1.1.1.36), encoded by KDHFCO_09250.
- H+ + NADPH + 3-Oxotetradecanoyl-CoA ⇌ NADP + (R)-3-hydroxytetradecanoyl-coa in the cytosol. (3R)-3-Hydroxyacyl-CoA:NADP+ oxidoreductase (EC 1.1.1.36), encoded by KDHFCO_09250.
- H+ + NADPH + 3-Oxooctanoyl-CoA ⇌ NADP + (R)-Hydroxyoctanoyl-CoA in the cytosol. (3R)-3-Hydroxyacyl-CoA:NADP+ oxidoreductase (EC 1.1.1.36), encoded by KDHFCO_09250.